stellatic acid biosynthesis in an organism or community that the file does not name
Subsystem of filtered-Reactions.tbl (DriesClose/Validation-PaRMMoSaHN), a genome-scale metabolic model of an organism or community that the file does not name. It holds 3 reactions and 1 gene.

1. Dimethylallyl-diphosphate:isopentenyl-diphosphate, EC 2.5.1.1
   Isopentenyldiphosphate + DMAPP <-> PPi + H+ + Geranyldiphosphate  (cytosol)
   Genes: MAHDIM_05035
   KEGG R01658; MetaNetX MNXR97512

2. Geranyl-diphosphate:isopentenyl-diphosphate geranyltrans-transferase, EC 2.5.1.10
   Isopentenyldiphosphate + Geranyldiphosphate -> PPi + H+ + Farnesyldiphosphate  (cytosol)
   Genes: MAHDIM_05035
   KEGG R02003; MetaNetX MNXR99634

3. trans,trans-Farnesyl-diphosphate:isopentenyl-diphosphate farnesyltranstransferase, EC 2.5.1.29
   Isopentenyldiphosphate + Farnesyldiphosphate -> PPi + H+ + Geranylgeranyl diphosphate  (cytosol)
   Genes: MAHDIM_05035
   KEGG R02061; MetaNetX MNXR99650